A KEGG organism pathway
Organism: Burkholderia pseudomallei MSHR346 (Prokaryotes > Bacteria > Betaproteobacteria > Burkholderia)
The steps and any description are KEGG's general ones. This genome's genes are matched to them by orthology.

## Reactions
  Geranylgeranyl diphosphate => Prephytoene diphosphate. 2 Geranylgeranyl diphosphate <=> Diphosphate + Prephytoene diphosphate (R02065, EC 2.5.1.32). Catalysed by 15-cis-phytoene synthase: hpnD_1 (GBP346_A2460).
  Prephytoene diphosphate => 15-cis-Phytoene. Prephytoene diphosphate <=> Diphosphate + 15-cis-Phytoene (R04218, EC 2.5.1.32). Catalysed by 15-cis-phytoene synthase: hpnD_1.
  Prephytoene diphosphate => 15-cis-Phytoene. Prephytoene diphosphate <=> all-trans-Phytoene + Diphosphate (R07270, EC 2.5.1.32). Catalysed by 15-cis-phytoene synthase: hpnD_1.

This pathway is Carotenoid biosynthesis - Burkholderia pseudomallei MSHR346.
KEGG pathway bpr00906
Class: Metabolism > Metabolism of terpenoids and polyketides
